N-glycan degradation in Bacillus atrophaeus BACI051 N
Subsystem of AGORA2 Bacillus atrophaeus BACI051 N, a genome-scale metabolic model of Bacillus atrophaeus BACI051 N, version 2.01. It holds 8 reactions and 9 genes.

1. UDP-alpha-D-galactose:N-acetyl-beta-D-glucosaminylglycopeptide 4-beta-galactosyltransferase
   N-Acetyl-beta-D-glucosaminyl-glycopeptide + UDP-D-galactose(2-) <-> beta-D-Galactosyl-1,4-N-acetyl-beta-D-glucosaminylglycopeptide + H+ + UDP  (cytosol)
   Genes: WP_003326677.1

2. alpha-L-fucoside fucohydrolase
   alpha-L-Fucoside + H2O <-> L-fucose + alcohol  (cytosol)
   Genes: WP_003325183.1 or BAC51N_RS06055 or WP_003325162.1

3. CMP-N-acetylneuraminate:alpha-N-acetylneuraminyl-2,3-beta-D-galactoside alpha-2,8-N-acetylneuraminyltransferase
   CMP-N-acetyl-beta-neuraminate(2-) + alpha-N-acetylneuraminosyl-(2->3)-beta-D-galactosyl-(1->4)-beta-D-glucosylceramide(1-) <-> CMP + GD3 + H+  (cytosol)
   Genes: BAC51N_RS16420

4. CMP-N-acetylneuraminate:alpha-N-acetylneuraminyl-2,3-beta-D-galactoside alpha-2,8-N-acetylneuraminyltransferase
   alpha-N-Acetylneuraminyl-2,3-beta-D-galactosyl-R + CMP-N-acetyl-beta-neuraminate(2-) <-> alpha-N-Acetylneuraminyl-2,8-alpha-N-acetylneuraminyl-2,3-beta-D- galactosyl-R + CMP + H+  (cytosol)
   Genes: BAC51N_RS16420

5. Acylneuraminyl hydrolase
   N-acetylneuraminate + GT1b <-> GQ1 + H2O  (cytosol)
   Genes: BAC51N_RS08845

6. Acylneuraminyl hydrolase
   N-acetylneuraminate + D-galactosyl-N-acylsphingosine + H+ <-> N-Acetylneuraminyl-Galactosylceramide + H2O  (cytosol)
   Genes: BAC51N_RS08845

7. Acyl-CoA:beta-D-galactoside 6-acetyltransferase
   Acetyl-CoA + beta-D-Galactoside <-> 6-Acetyl-beta-D-galactoside + CoA  (cytosol)
   Genes: WP_003326592.1

8. D-Galactosyl-N-acetyl-D-galactosaminyl-(N-acetylneuraminyl)-D- galactosyl-D-glucosylceramide galactohydrolase
   ganglioside GM1 + H2O <-> N-Acetyl-D-galactosaminyl-1,4-beta-N-acetylneuraminyl-2,3-alpha-D- galactosyl-1,4-beta-D-glucosylceramide + D-Galactose  (cytosol)
   Genes: BAC51N_RS17580 or WP_003328386.1

Genes: WP_003326677.1, WP_003325183.1, BAC51N_RS06055, WP_003325162.1, BAC51N_RS16420, BAC51N_RS08845, WP_003326592.1, BAC51N_RS17580, WP_003328386.1